Streptomycin biosynthesis in Corynebacterium glutamicum (strain ATCC 13032 / DSM 20300 / JCM 1318 / LMG 3730 / NCIMB 10025)
Subsystem of Path2Models BMID000000140527, a genome-scale metabolic model of Corynebacterium glutamicum (strain ATCC 13032 / DSM 20300 / JCM 1318 / LMG 3730 / NCIMB 10025). It holds 20 reactions and 18 genes.
The model assigns no subsystems; reactions are grouped by the KEGG pathway of their KEGG reaction, so a group may be only a fragment of its pathway. Arrows are two-way because the pipeline did not curate directions.

1. ATP:D-glucose 6-phosphotransferase (MNXR2720_i), EC 2.7.1.1, 2.7.1.2
   H(+) + beta-D-glucose 6-phosphate(2-) + ADP <=> ATP + D-glucopyranose  (intracellular)
   Genes: CGL_RS10850 [NCgl2105] or CGL_RS13210 [NCgl2558]

2. 1D-myo-inositol-3-phosphate lyase (isomerizing) (MNXR60386_i), EC 5.5.1.4
   beta-D-glucose 6-phosphate(2-) <=> 1D-myo-inositol 3-phosphate(2-)  (intracellular)
   Genes: CGL_RS14930 [NCgl2894] or MetaCyc_GJDM_2977_MONOMER

3. 1D-myo-Inositol 3-phosphate phosphohydrolase (MNXR3546_i), EC 3.1.3.25
   H2O + 1D-myo-inositol 3-phosphate(2-) <=> myo-inositol + phosphate  (intracellular)
   Genes: CGL_RS09500 [NCgl1834] or CGL_RS10395 [NCgl2014] or MetaCyc_GJDM_841_MONOMER

4. myo-Inositol:NAD+ 2-oxidoreductase (MNXR3109_i), EC 1.1.1.18
   H(+) + NADH(2-) + 2,4,6/3,5-pentahydroxycyclohexanone <=> myo-inositol + NAD(+)  (intracellular)
   Genes: CGL_RS00860 [NCgl0161] or CGL_RS10470 [NCgl2029] or iolG [NCgl2957] or CGL_RS15235 [NCgl2958]

5. dTDP-6-deoxy-L-talose:NADP+ 4-oxidoreductase (MNXR19172_i), EC 1.1.1.133, 1.1.1.134
   H(+) + dTDP-4-dehydro-6-deoxy-L-mannose(2-) + NADPH <=> NADP(+) + dTDP-6-deoxy-beta-L-mannose  (intracellular)
   Genes: CGL_RS01735 [NCgl0326] or MetaCyc_GJDM_344_MONOMER

6. R05516 (MNXR16166_i)
   dTDP-6-deoxy-beta-L-mannose <=> dTDP-L-dihydrostreptose(2-)  (intracellular)

7. dTDP-L-dihydrostreptose:streptidine-6-phosphate dihydrostreptosyltransferase (MNXR57014_i), EC 2.4.2.27
   H(+) + dTDP + O-(1->4)-alpha-L-dihydrostreptosylstreptidine 6-phosphate zwitterion <=> streptidine 6-phosphate + dTDP-L-dihydrostreptose(2-)  (intracellular)

8. R05547 (MNXR16189_i)
   1D-3-amino-1-guanidino-1,3-dideoxy-scyllo-inositol 6-phosphate + L-argininium(1+) <=> L-ornithinium(1+) + streptidine 6-phosphate  (intracellular)

9. L-Arginine:1-amino-1-deoxy-scyllo-inositol-4-phosphate amindinotransferase (MNXR7733_i), EC 2.1.4.2
   L-ornithinium(1+) + 1-guanidino-1-deoxy-scyllo-inositol 4-phosphate(1-) <=> 1-ammonio-1-deoxy-scyllo-inositol 4-phosphate(1-) + L-argininium(1+)  (intracellular)

10. ATP:1-amino-1-deoxy-scyllo-inositol 4-phosphotransferase (MNXR8045_i), EC 2.7.1.65
   H(+) + 1-ammonio-1-deoxy-scyllo-inositol 4-phosphate(1-) + ADP <=> 1-ammonio-1-deoxy-scyllo-inositol + ATP  (intracellular)

11. dTDP-4-dehydro-6-deoxy-D-glucose 3,5-epimerase (MNXR20325_i), EC 5.1.3.13
   dTDP-4-dehydro-6-deoxy-L-mannose(2-) <=> dTDP-4-dehydro-6-deoxy-alpha-D-glucose  (intracellular)
   Genes: CGL_RS01735 [NCgl0326] or MetaCyc_GJDM_344_MONOMER

12. dTDPglucose 4,6-hydro-lyase (MNXR5009_i), EC 4.2.1.46
   H2O + dTDP-4-dehydro-6-deoxy-alpha-D-glucose <=> dTDP-alpha-D-glucose  (intracellular)
   Genes: rfbB [NCgl0327] or MetaCyc_GJDM_345_MONOMER

13. dTTP:alpha-D-glucose-1-phosphate thymidylyltransferase (MNXR31449_i), EC 2.7.7.24, 2.7.7.33
   H(+) + diphosphate(3-) + dTDP-alpha-D-glucose <=> H(+) + dTTP(3-) + alpha-D-glucose 1-phosphate(2-)  (intracellular)
   Genes: rfbA [NCgl0325] or MetaCyc_GJDM_343_MONOMER

14. alpha-D-Glucose 1-phosphate 1,6-phosphomutase (MNXR53829_i), EC 5.4.2.2, 5.4.2.5
   beta-D-glucose 6-phosphate(2-) <=> alpha-D-glucose 1-phosphate(2-)  (intracellular)
   Genes: pgm [NCgl2453]

15. ATP:1D-1-guanidino-3-amino-1,3-dideoxy-scyllo-inositol 6-phosphotransferase (MNXR18443_i), EC 2.7.1.-
   H(+) + 1D-3-amino-1-guanidino-1,3-dideoxy-scyllo-inositol 6-phosphate + ADP <=> ATP + 1D-3-ammmonio-1-guanidiniumyl-1,3-dideoxy-scyllo-inositol(2+)  (intracellular)

16. 1D-1-Guanidino-3-amino-1,3-dideoxy-scyllo-inositol:pyruvate aminotransferase (MNXR8239_i), EC 2.6.1.56
   pyruvate + 1D-3-ammmonio-1-guanidiniumyl-1,3-dideoxy-scyllo-inositol(2+) <=> L-alanine zwitterion + 1D-1-guanidiniumyl-1-deoxy-3-dehydro-scyllo-inositol(1+)  (intracellular)

17. R08843 (MNXR18442_i)
   2 H(+) + 1D-1-guanidiniumyl-1-deoxy-3-dehydro-scyllo-inositol(1+) <=> 1-guanidiniumyl-1-deoxy-scyllo-inositol(1+)  (intracellular)

18. 1-Guanidino-1-deoxy-scyllo-inositol-4-phosphate 4-phosphohydrolase (MNXR6294_i), EC 3.1.3.40
   H2O + 1-guanidino-1-deoxy-scyllo-inositol 4-phosphate(1-) <=> 1-guanidiniumyl-1-deoxy-scyllo-inositol(1+) + phosphate  (intracellular)

19. ATP:streptomycin 6-phosphotransferase (MNXR14996_i), EC 2.7.1.72
   H(+) + streptomycin 6-phosphate(1+) + ADP <=> streptomycin(3+) + ATP  (intracellular)

20. Streptomycin-6-phosphate phosphohydrolase (MNXR14997_i), EC 3.1.3.39
   H2O + streptomycin 6-phosphate(1+) <=> streptomycin(3+) + phosphate  (intracellular)